IEC1907 (opencobra/cobratoolbox): Transport, mitochondria
Organism: Homo sapiens
3 reactions.
The model file names no subsystems; reactions are grouped by the subsystem or pathway that their identifiers have in BiGG, VMH, KEGG or MetaCyc, so a group may be only a fragment of its pathway.

- dGTP [cytosol] => dGTP [mitochondrion]. transport of dGTP into mitochondria, no gene assigned.
- FAD [cytosol] <=> FAD [mitochondrion]. transport of fad into mitochondria, no gene assigned.
- NAD+ [cytosol] <=> NAD+ [mitochondrion]. transport of NAD into mitochondria, no gene assigned.